Vitamin B6 metabolism in Arabidopsis thaliana
Subsystem of Model Exported from COBRA Toolbox (emilpaulitz/PCM), a genome-scale metabolic model of Arabidopsis thaliana. It holds 9 reactions and 3 genes.

1. pyridoxamine-5'-phosphate:oxygen oxidoreductase (deaminating), EC 1.4.3.5
   H2O, water + O2, oxygen + H+, proton + Pyridoxamine phosphate → Ammonia + Hydrogen peroxide + Pyridoxal phosphate  (chloroplast)
   Genes: PPOX
   Note: Imported from aragem model, gpr from Uniprot

2. pyridoxal-5'-phosphate phosphohydrolase, EC 3.1.3.74
   H2O, water + Pyridoxal phosphate ⇌ Orthophosphate + 2 H+, proton + Pyridoxal  (chloroplast)
   Genes: AT2G33255

3. pyridoxine:NADP+ 4-oxidoreductase, EC 1.1.1.65
   NADP+ + Pyridoxine ⇌ NADPH + H+, proton + Pyridoxal  (chloroplast)
   Genes: PLR1
   Note: Imported from aragem model, gpr from Uniprot

4. ATP:pyridoxal 5'-phosphotransferase, EC 2.7.1.35
   Adenosine 5-triphosphate + H+, proton + Pyridoxal → Adenosine 5-diphosphate + Pyridoxal phosphate  (chloroplast)
   Note: Imported from aragem model, gpr from Uniprot

5. ATP:pyridoxine 5'-phosphotransferase, EC 2.7.1.35
   Adenosine 5-triphosphate + H+, proton + Pyridoxine → Adenosine 5-diphosphate + Pyridoxine phosphate  (chloroplast)
   Note: Imported from aragem model, gpr from Uniprot

6. pyridoxine 5'-phosphate:oxygen oxidoreductase, EC 1.4.3.5
   O2, oxygen + Pyridoxine phosphate → Hydrogen peroxide + Pyridoxal phosphate  (chloroplast)
   Genes: PPOX
   Note: Imported from aragem model, gpr from Uniprot

7. pyridoxine-5'-phosphate phosphohydrolase, EC 3.1.3.74
   H2O, water + Pyridoxine phosphate → Orthophosphate + 2 H+, proton + Pyridoxine  (chloroplast)
   Note: Imported from aragem model, gpr from Uniprot

8. ATP:pyridoxal 5'-phosphotransferase, EC 2.7.1.35
   Adenosine 5-triphosphate + H+, proton + Pyridoxamine → Adenosine 5-diphosphate + Pyridoxamine phosphate  (chloroplast)
   Note: Imported from aragem model, gpr from Uniprot

9. pyridoxamine:oxygen oxidoreductase (deaminating), EC 1.4.3.5
   H2O, water + O2, oxygen + H+, proton + Pyridoxamine ⇌ Ammonia + Hydrogen peroxide + Pyridoxal  (chloroplast)
   Genes: PPOX

Genes: PPOX, PLR1, AT2G33255